Cardiolipin Biosynthesis CL(i-15:0/i-19:0/i-22:0/i-24:0) (SMP0578259)

Organism: Bos taurus
Category: Metabolite Pathway / Metabolic
Propagated by homology from SMP0475381

Summary
Cardiolipin (CL) is an important component of the inner mitochondrial membrane where it constitutes about 20% of the total lipid composition. It is essential for the optimal function of numerous enzymes that are involved in mitochondrial energy metabolism (Wikipedia). Cardiolipin biosynthesis occurs mainly in the mitochondria, but there also exists an alternative synthesis route for CDP-diacylglycerol that takes place in the endoplasmic reticulum. This second route may supplement this pathway. All membrane-localized enzymes are coloured dark green in the image. First, dihydroxyacetone phosphate (or glycerone phosphate) from glycolysis is used by the cytosolic enzyme glycerol-3-phosphate dehydrogenase [NAD(+)] to synthesize sn-glycerol 3-phosphate. Second, the mitochondrial outer membrane enzyme glycerol-3-phosphate acyltransferase esterifies an acyl-group to the sn-1 position of sn-glycerol 3-phosphate to form 1-acyl-sn-glycerol 3-phosphate (lysophosphatidic acid or LPA). Third, the enzyme 1-acyl-sn-glycerol-3-phosphate acyltransferase converts LPA into phosphatidic acid (PA or 1,2-diacyl-sn-glycerol 3-phosphate) by esterifying an acyl-group to the sn-2 position of the glycerol backbone. PA is then transferred to the inner mitochondrial membrane to continue cardiolipin synthesis. Fourth, magnesium-dependent phosphatidate cytidylyltransferase catalyzes the conversion of PA into CDP-diacylglycerol. Fifth, CDP-diacylglycerol--glycerol-3-phosphate 3-phosphatidyltransferase synthesizes phosphatidylglycerophosphate (PGP). Sixth, phosphatidylglycerophosphatase and protein-tyrosine phosphatase dephosphorylates PGP to form phosphatidylglycerol (PG). Last, cardiolipin synthase catalyzes the synthesis of cardiolipin by transferring a phosphatidyl group from a second CDP-diacylglycerol to PG. It requires a divalent metal cation cofactor.

Proteins
Glycerol-3-phosphate dehydrogenase [NAD(+)], cytoplasmic (GPD1, Q5EA88); Glycerol-3-phosphate dehydrogenase [NAD(+)], cytoplasmic (GPD1, Q2HJE6); Phosphatidate cytidylyltransferase 2 (CDS2, A0JNC1); CDP-diacylglycerol--glycerol-3-phosphate 3-phosphatidyltransferase, mitochondrial (PGS1, Q2KJ28); Glycerol-3-phosphate acyltransferase; 1-Acyl-sn-glycerol-3-phosphate acyltransferase epsilon; Phosphatidylglycerophosphatase and protein-tyrosine phosphatase 1; Cardiolipin synthase

Genes in the diagram
GPAM, AGPAT4, PTPMT1, CRLS1

Metabolites
CDP-DG(i-15:0/i-19:0); CDP-DG(i-22:0/i-24:0); Coenzyme A; Cytidine monophosphate; Cytidine triphosphate; Dihydroxyacetone phosphate; Glycerol 3-phosphate; Hydrogen Ion; Isononadecanoyl-CoA; Isopentadecanoyl-CoA; LysoPA(i-15:0/0:0); NAD; NADH; PG(16:0/16:0); Phosphate; Pyrophosphate; Water

Reactions among these elements
1. Dihydroxyacetone phosphate + NADH => Glycerol 3-phosphate + NAD; enzyme: Glycerol-3-phosphate dehydrogenase [NAD(+)], cytoplasmic (GPD1)
2. Isopentadecanoyl-CoA + Glycerol 3-phosphate => Coenzyme A + LysoPA(i-15:0/0:0); enzyme: Glycerol-3-phosphate acyltransferase

References
PMID 16305752, PMID 16276094, PMID 19393038